Cardiolipin Biosynthesis CL(18:0/16:1(9Z)/16:1(9Z)/20:4(5Z,8Z,11Z,14Z)) (SMP0093443, PW094464)

Organism: Rattus norvegicus
Category: Metabolic

Summary:
Cardiolipin (CL) is an important component of the inner mitochondrial membrane where it constitutes about 20% of the total lipid composition. It is essential for the optimal function of numerous enzymes that are involved in mitochondrial energy metabolism (Wikipedia). Cardiolipin biosynthesis occurs mainly in the mitochondria, but there also exists an alternative synthesis route for CDP-diacylglycerol that takes place in the endoplasmic reticulum. This second route may supplement this pathway. All membrane-localized enzymes are coloured dark green in the image. First, dihydroxyacetone phosphate (or glycerone phosphate) from glycolysis is used by the cytosolic enzyme glycerol-3-phosphate dehydrogenase [NAD(+)] to synthesize sn-glycerol 3-phosphate. Second, the mitochondrial outer membrane enzyme glycerol-3-phosphate acyltransferase esterifies an acyl-group to the sn-1 position of sn-glycerol 3-phosphate to form 1-acyl-sn-glycerol 3-phosphate (lysophosphatidic acid or LPA). Third, the enzyme 1-acyl-sn-glycerol-3-phosphate acyltransferase converts LPA into phosphatidic acid (PA or 1,2-diacyl-sn-glycerol 3-phosphate) by esterifying an acyl-group to the sn-2 position of the glycerol backbone. PA is then transferred to the inner mitochondrial membrane to continue cardiolipin synthesis. Fourth, magnesium-dependent phosphatidate cytidylyltransferase catalyzes the conversion of PA into CDP-diacylglycerol. Fifth, CDP-diacylglycerol--glycerol-3-phosphate 3-phosphatidyltransferase synthesizes phosphatidylglycerophosphate (PGP). Sixth, phosphatidylglycerophosphatase and protein-tyrosine phosphatase dephosphorylates PGP to form phosphatidylglycerol (PG). Last, cardiolipin synthase catalyzes the synthesis of cardiolipin by transferring a phosphatidyl group from a second CDP-diacylglycerol to PG. It requires a divalent metal cation cofactor.

Reactions and transport:
1. NADH + Dihydroxyacetone phosphate + Hydrogen Ion => NAD + Glycerol 3-phosphate; catalyst: Glycerol-3-phosphate dehydrogenase [NAD(+)], cytoplasmic (Gpd1l)
2. Stearoyl-CoA + Glycerol 3-phosphate => Coenzyme A + LPA(18:0/0:0); catalyst: Glycerol-3-phosphate acyltransferase 2, mitochondrial (Gpat2)
3. LPA(18:0/0:0) + Palmitoleyl-CoA => Coenzyme A + PA(18:0/16:1(9Z)); catalyst: 1-acylglycerol-3-phosphate O-acyltransferase 1
4. Transport: PA(18:0/16:1(9Z)) [Mitochondrial Outer Membrane] => PA(18:0/16:1(9Z)) [Mitochondrial Inner Membrane]
5. Cytidine triphosphate + PA(18:0/16:1(9Z)) => Pyrophosphate + CDP-DG(18:0/16:1(9Z)); catalyst: Phosphatidate cytidylyltransferase (Cds2); EC 2.7.7.41
6. CDP-DG(18:0/16:1(9Z)) + Glycerol 3-phosphate => Cytidine monophosphate + PGP(18:0/16:1(9Z)); catalyst: CDP-diacylglycerol--glycerol-3-phosphate 3-phosphatidyltransferase (Pgs1); EC 2.7.8.5
7. Water + PGP(18:0/16:1(9Z)) => PG(18:0/16:1(9Z)) + Phosphate; catalyst: Phosphatidylglycerophosphatase and protein-tyrosine phosphatase 1 (Ptpmt1)
8. PG(18:0/16:1(9Z)) + CDP-DG(16:1(9Z)/20:4(5Z,8Z,11Z,14Z)) => Cytidine monophosphate + CL(18:0/16:1(9Z)/16:1(9Z)/20:4(5Z,8Z,11Z,14Z)); catalyst: Cardiolipin synthase (CMP-forming) (Crls1)

Linked pathways:
Glycolysis via Dihydroxyacetone phosphate

Proteins:
Phosphatidate cytidylyltransferase (Cds2, G3V8W2); Phosphatidylglycerophosphatase and protein-tyrosine phosphatase 1 (Ptpmt1, G3V7B6); CDP-diacylglycerol--glycerol-3-phosphate 3-phosphatidyltransferase (Pgs1, D4A5W8); Cardiolipin synthase (CMP-forming) (Crls1, Q5U2V5); Glycerol-3-phosphate dehydrogenase [NAD(+)] (Gpd1l, D3ZAP9); Glycerol-3-phosphate acyltransferase 2, mitochondrial (Gpat2, D3ZI76); 1-acylglycerol-3-phosphate O-acyltransferase 1

Metabolites:
CDP-DG(16:1(9Z)/20:4(5Z,8Z,11Z,14Z)); CDP-DG(18:0/16:1(9Z)); CL(18:0/16:1(9Z)/16:1(9Z)/20:4(5Z,8Z,11Z,14Z)); Coenzyme A; Cytidine monophosphate; Cytidine triphosphate; Dihydroxyacetone phosphate; Glycerol 3-phosphate; Hydrogen Ion; LPA(18:0/0:0); NAD; NADH; PA(18:0/16:1(9Z)); PG(18:0/16:1(9Z)); PGP(18:0/16:1(9Z)); Palmitoleyl-CoA; Phosphate; Pyrophosphate; Stearoyl-CoA; Water